Path2Models BMID000000140954: Ubiquinone and other terpenoid-quinone biosynthesis
Organism: Anaplasma marginale (strain Florida)
19 reactions and 9 genes.
The model assigns no subsystems; reactions are grouped by the KEGG pathway of their KEGG reaction, so a group may be only a fragment of its pathway. Arrows are two-way because the pipeline did not curate directions.

1. S-adenosyl-L-methionine:3-(all-trans-octaprenyl)benzene-1,2-diol 2-O-methyltransferase, EC 2.1.1.222, 2.1.1.64
   H(+) + 2-methoxy-6-(all-trans-octaprenyl)phenol + S-adenosyl-L-homocysteine <-> S-adenosyl-L-methionine + 3-(all-trans-octaprenyl)benzene-1,2-diol  (intracellular)
   Genes: ubiG [AMF_426]

2. R04987, EC 1.14.13.-
   3-(all-trans-octaprenyl)benzene-1,2-diol + H2O + NADP(+) <-> H(+) + 2-octaprenylphenol + dioxygen + NADPH  (intracellular)
   Genes: ubiB [AMF_289]

3. 3-octaprenyl-4-hydroxybenzoate carboxy-lyase, EC 4.1.1.-
   H(+) + 4-hydroxy-3-octaprenylbenzoate <-> CO(2) + 2-octaprenylphenol  (intracellular)
   Genes: AMF_RS07480 [AMF_481] or AMF_RS09710 [AMF_948]

4. 4-hydroxy-3-polyprenylbenzoate carboxy-lyase, EC 4.1.1.-
   H(+) + 4-Hydroxy-3-polyprenylbenzoate <-> CO(2) + 2-Polyprenylphenol  (intracellular)
   Genes: AMF_RS07480 [AMF_481] or AMF_RS09710 [AMF_948]

5. 2-polyprenylphenol,NADPH:oxygen oxidoreductase (6-hydroxylating)
   H2O + NADP(+) + 2-Polyprenyl-6-hydroxyphenol <-> H(+) + dioxygen + 2-Polyprenylphenol + NADPH  (intracellular)
   Genes: ubiB [AMF_289]

6. R08775, EC 1.14.13.-
   H2O + NADP(+) + 2-Polyprenyl-3-methyl-5-hydroxy-6-methoxy-1,4-benzoquinone <-> H(+) + dioxygen + NADPH + 2-Polyprenyl-3-methyl-6-methoxy-1,4-benzoquinone  (intracellular)
   Genes: AMF_RS06375 [AMF_261]

7. R08774, EC 2.1.1.201
   S-adenosyl-L-homocysteine + 2-Polyprenyl-3-methyl-6-methoxy-1,4-benzoquinone <-> S-adenosyl-L-methionine + 2-Polyprenyl-6-methoxy-1,4-benzoquinone  (intracellular)
   Genes: ubiE [AMF_761]

8. R08773, EC 1.14.13.-
   H2O + 2-Polyprenyl-6-methoxy-1,4-benzoquinone <-> dioxygen + 2-Polyprenyl-6-methoxyphenol  (intracellular)
   Genes: AMF_RS09840 [AMF_974]

9. S-adenosyl-L-methionine:3-polyprenylcatechol 1-O-methyltransferase, EC 2.1.1.222
   H(+) + S-adenosyl-L-homocysteine + 2-Polyprenyl-6-methoxyphenol <-> S-adenosyl-L-methionine + 2-Polyprenyl-6-hydroxyphenol  (intracellular)
   Genes: ubiG [AMF_426]

10. R08781, EC 2.1.1.114, 2.1.1.64
   S-adenosyl-L-homocysteine + Ubiquinone <-> S-adenosyl-L-methionine + 2-Polyprenyl-3-methyl-5-hydroxy-6-methoxy-1,4-benzoquinone  (intracellular)
   Genes: ubiG [AMF_426]

11. R05614, EC 2.1.1.64
   H(+) + S-adenosyl-L-homocysteine + Ubiquinone-8 <-> S-adenosyl-L-methionine + 5-hydroxy-6-methoxy-3-methyl-2-octaprenyl-1,4-benzoquinone  (intracellular)
   Genes: ubiG [AMF_426]

12. R06859, EC 2.1.1.163
   H(+) + Phylloquinone + S-adenosyl-L-homocysteine <-> S-adenosyl-L-methionine + demethylphylloquinone  (intracellular)
   Genes: ubiE [AMF_761]

13. S-adenosyl-L-methione:demethylmenaquinone methyltransferase, EC 2.1.1.163
   H(+) + S-adenosyl-L-homocysteine + Menaquinone <-> S-adenosyl-L-methionine + 2-Demethylmenaquinone  (intracellular)
   Genes: ubiE [AMF_761]

14. methyltransferase, EC 2.1.1.163, 2.1.1.201
   H(+) + S-adenosyl-L-homocysteine + 2-Octaprenyl-3-methyl-6-methoxy-1,4-benzoquinone <-> S-adenosyl-L-methionine + 6-methoxy-2-octaprenyl-1,4-benzoquinone  (intracellular)
   Genes: ubiE [AMF_761]

15. R04989, EC 1.14.13.-
   2-methoxy-6-(all-trans-octaprenyl)phenol + dioxygen + NADPH <-> 6-methoxy-2-octaprenyl-1,4-benzoquinone + H2O + NADP(+)  (intracellular)
   Genes: AMF_RS09840 [AMF_974]

16. R04984, EC 1.14.13.-
   H(+) + H2O + NADP(+) + 2-Hexaprenyl-3-methyl-5-hydroxy-6-methoxy-1,4-benzoquinone <-> H(+) + dioxygen + NADPH + 2-Hexaprenyl-3-methyl-6-methoxy-1,4-benzoquinone  (intracellular)
   Genes: AMF_RS06375 [AMF_261]

17. L-tyrosine:2-oxoglutarate aminotransferase, EC 2.6.1.1, 2.6.1.5, 2.6.1.57, 2.6.1.9
   2-oxoglutarate + L-tyrosine zwitterion <-> 3-(4-hydroxyphenyl)pyruvate + L-glutamate  (intracellular)
   Genes: AMF_RS06970 [AMF_382]

18. Polyisopentenylpyrolinate:4-hydroxybenzoate nonaprenyltransferase, EC 2.5.1.-, 2.5.1.39
   H(+) + diphosphate(3-) + 4-Hydroxy-3-polyprenylbenzoate <-> 4-hydroxybenzoate + all-trans-Polyprenyl diphosphate  (intracellular)
   Genes: AMF_RS08305 [AMF_658]

19. all-trans-octaprenyl-diphosphate:4-hydroxybenzoate 3-octaprenyltransferase, EC 2.5.1.-, 2.5.1.39
   4-hydroxybenzoate + all-trans-Octaprenyl diphosphate <-> diphosphate(3-) + 4-hydroxy-3-octaprenylbenzoate  (intracellular)
   Genes: AMF_RS08305 [AMF_658]

Genes: ubiG, ubiB, AMF_RS07480, AMF_RS09710, AMF_RS08305, ubiE, AMF_RS06375, AMF_RS09840, AMF_RS06970